# Cardiolipin Biosynthesis CL(a-13:0/i-14:0/a-13:0/i-13:0) (SMP0045923, PW046829)

Organism: Homo sapiens
Category: Disease

## Description
Cardiolipin (CL) is an important component of the inner mitochondrial membrane where it constitutes about 20% of the total lipid composition. It is essential for the optimal function of numerous enzymes that are involved in mitochondrial energy metabolism. (Wikipedia) Cardiolipin biosynthesis occurs mainly in the mitochondria, but there also exists an alternative synthesis route for CDP-diacylglycerol that takes place in the endoplasmic reticulum. This second route may supplement this pathway. All membrane-localized enzymes are coloured dark green in the image. First, dihydroxyacetone phosphate (or glycerone phosphate) from glycolysis is used by the cytosolic enzyme glycerol-3-phosphate dehydrogenase [NAD(+)] to synthesize sn-glycerol 3-phosphate. Second, the mitochondrial outer membrane enzyme glycerol-3-phosphate acyltransferase esterifies an acyl-group to the sn-1 position of sn-glycerol 3-phosphate to form 1-acyl-sn-glycerol 3-phosphate (lysophosphatidic acid or LPA). Third, the enzyme 1-acyl-sn-glycerol-3-phosphate acyltransferase converts LPA into phosphatidic acid (PA or 1,2-diacyl-sn-glycerol 3-phosphate) by esterifying an acyl-group to the sn-2 position of the glycerol backbone. PA is then transferred to the inner mitochondrial membrane to continue cardiolipin synthesis. Fourth, magnesium-dependent phosphatidate cytidylyltransferase catalyzes the conversion of PA into CDP-diacylglycerol. Fifth, CDP-diacylglycerol--glycerol-3-phosphate 3-phosphatidyltransferase synthesizes phosphatidylglycerophosphate (PGP). Sixth, phosphatidylglycerophosphatase and protein-tyrosine phosphatase dephosphorylates PGP to form phosphatidylglycerol (PG). Last, cardiolipin synthase catalyzes the synthesis of cardiolipin by transferring a phosphatidyl group from a second CDP-diacylglycerol to PG. It requires a divalent metal cation cofactor. Newly synthesized cardiolipins undergo remodeling, a process carried out by the enzyme tafazzin. A mutated tafazzin gene disrupts this post-synthetic remodeling and causes Barth syndrome (BTHS), an X-linked human disease (PMID: 16973164). BTHS patients seem to lack acyl specificity and consequently, many potential cardiolipin species can exist (PMID: 16226238).

## Proteins
Phosphatidate cytidylyltransferase 2 (CDS2, O95674); Cardiolipin synthase (CRLS1, Q9UJA2); CDP-diacylglycerol--glycerol-3-phosphate 3-phosphatidyltransferase, mitochondrial (PGS1, Q32NB8); Glycerol-3-phosphate acyltransferase 1, mitochondrial (GPAM, Q9HCL2); Glycerol-3-phosphate dehydrogenase [NAD(+)], cytoplasmic (GPD1, P21695); Phosphatidylglycerophosphatase and protein-tyrosine phosphatase 1 (PTPMT1, Q8WUK0); 1-acyl-sn-glycerol-3-phosphate acyltransferase epsilon (AGPAT5, Q9NUQ2)

## Metabolites
Anteisotridecanoyl-CoA; CDP-DG(a-13:0/i-13:0); CDP-DG(a-13:0/i-14:0); CL(a-13:0/i-14:0/a-13:0/i-13:0); Coenzyme A; Cytidine monophosphate; Cytidine triphosphate; Dihydroxyacetone phosphate; Glycerol 3-phosphate; Hydrogen Ion; Isotetradecanoyl-CoA; LPA(a-13:0/0:0); NAD; NADH; PA(a-13:0/i-14:0); PG(a-13:0/i-14:0); PGP(a-13:0/i-14:0); Phosphate; Pyrophosphate; Water

## Steps
1. NADH + Dihydroxyacetone phosphate + Hydrogen Ion => NAD + Glycerol 3-phosphate; enzyme: Glycerol-3-phosphate dehydrogenase [NAD(+)], cytoplasmic (GPD1)
2. Anteisotridecanoyl-CoA + Glycerol 3-phosphate => Coenzyme A + LPA(a-13:0/0:0); enzyme: Glycerol-3-phosphate acyltransferase 1, mitochondrial (GPAM)
3. LPA(a-13:0/0:0) + Isotetradecanoyl-CoA => Coenzyme A + PA(a-13:0/i-14:0); enzyme: 1-acyl-sn-glycerol-3-phosphate acyltransferase epsilon (AGPAT5)
4. Cytidine triphosphate + PA(a-13:0/i-14:0) => CDP-DG(a-13:0/i-14:0) + Pyrophosphate; enzyme: Phosphatidate cytidylyltransferase 2 (CDS2); EC 2.7.7.41
5. CDP-DG(a-13:0/i-14:0) + Glycerol 3-phosphate => Cytidine monophosphate + PGP(a-13:0/i-14:0); enzyme: CDP-diacylglycerol--glycerol-3-phosphate 3-phosphatidyltransferase, mitochondrial (PGS1); EC 2.7.8.5
6. Water + PGP(a-13:0/i-14:0) => PG(a-13:0/i-14:0) + Phosphate; enzyme: Phosphatidylglycerophosphatase and protein-tyrosine phosphatase 1 (PTPMT1)
7. CDP-DG(a-13:0/i-13:0) + PG(a-13:0/i-14:0) => Cytidine monophosphate + CL(a-13:0/i-14:0/a-13:0/i-13:0); enzyme: Cardiolipin synthase (CRLS1)

## Linked pathways
Glycolysis via Dihydroxyacetone phosphate

## References
PMID 16678169, PMID 21173190, PMID 22409430, PMID 18238778, PMID 16460752, PMID 24549054, PMID 7772607, PMID 14702039, PMID 17974005